One subsystem of AGORA 1.03 Enterobacter hormaechei YT2, a genome-scale metabolic model of Enterobacter hormaechei YT2: 240 reactions and 251 genes (part 2 of 2).

117. Glycyl-L-proline transport via ABC system
   ATP [cytosol] + Glycylproline [extracellular space] + Water [cytosol] -> ADP [cytosol] + Glycylproline [cytosol] + proton [cytosol] + hydrogenphosphate [cytosol]
   Genes: ((g.25881.CDS.2290 or g.25881.CDS.1600)) or ((g.25881.CDS.498 or g.25881.CDS.1242)) or ((g.25881.CDS.1249 or g.25881.CDS.2184)) or ((g.25881.CDS.1738 or g.25881.CDS.1882 or g.25881.CDS.1245 or g.25881.CDS.3871 or g.25881.CDS.1808 or g.25881.CDS.2655 or g.25881.CDS.1456)) or ((g.25881.CDS.1024 or g.25881.CDS.2884 or g.25881.CDS.3785))

118. Glycyl-L-tyrosine transport via ABC system
   ATP [cytosol] + Glycyl-L-tyrosine [extracellular space] + Water [cytosol] -> ADP [cytosol] + Glycyl-L-tyrosine [cytosol] + proton [cytosol] + hydrogenphosphate [cytosol]
   Genes: ((g.25881.CDS.2290 or g.25881.CDS.1600)) or ((g.25881.CDS.498 or g.25881.CDS.1242)) or ((g.25881.CDS.2184 or g.25881.CDS.1249)) or ((g.25881.CDS.1456 or g.25881.CDS.3871 or g.25881.CDS.2655 or g.25881.CDS.1245 or g.25881.CDS.1808 or g.25881.CDS.1738 or g.25881.CDS.1882)) or ((g.25881.CDS.1024 or g.25881.CDS.2884 or g.25881.CDS.3785))

119. Glycine Reversible Transport via Proton Symport
   Glycine [extracellular space] + proton [extracellular space] <-> Glycine [cytosol] + proton [cytosol]
   Genes: ((g.25881.CDS.2801)) or ((g.25881.CDS.2054))

120. Guanosine Transport in via Proton Symport Reversible
   Guanosine [extracellular space] + proton [extracellular space] <-> Guanosine [cytosol] + proton [cytosol]
   Genes: g.25881.CDS.359 or g.25881.CDS.1623

121. glutathione transport
   Reduced glutathione [extracellular space] -> Reduced glutathione [cytosol]

122. guanine transport in via proton symport
   Guanine [extracellular space] + proton [extracellular space] -> Guanine [cytosol] + proton [cytosol]

123. H2O Transport via Diffusion
   Water [extracellular space] <-> Water [cytosol]
   Genes: unknown gene

124. h2s transport (diffusion)
   Hydrogen sulfide [extracellular space] <-> Hydrogen sulfide [cytosol]

125. hydrogen transport
   Hydrogen [cytosol] <-> Hydrogen [extracellular space]

126. Hexadecanoate transport via proton symport
   proton [extracellular space] + Hexadecanoate (n-C16:0) [extracellular space] -> proton [cytosol] + Hexadecanoate (n-C16:0) [cytosol]
   Genes: g.25881.CDS.273 or g.25881.CDS.749

127. hexanesulfonate transport via ABC system
   ATP [cytosol] + Water [cytosol] + hexanesulfonate [extracellular space] -> ADP [cytosol] + proton [cytosol] + hexanesulfonate [cytosol] + hydrogenphosphate [cytosol]
   Genes: (g.25881.CDS.3454) and (g.25881.CDS.3736) and (g.25881.CDS.3362)

128. Mercury (Hg+2) ABC transporter
   ATP [cytosol] + Water [cytosol] + Hg2+ [cytosol] -> ADP [cytosol] + proton [cytosol] + Hg2+ [extracellular space] + hydrogenphosphate [cytosol]
   Genes: g.25881.CDS.1829 or g.25881.CDS.3342

129. Histamine transport out via proton symport
   proton [cytosol] + histamium [cytosol] -> proton [extracellular space] + histamium [extracellular space]

130. L-histidine transport via ABC system, EC 3.6.3.21
   ATP [cytosol] + Water [cytosol] + L-histidine [extracellular space] -> ADP [cytosol] + proton [cytosol] + L-histidine [cytosol] + hydrogenphosphate [cytosol]
   Genes: ((g.25881.CDS.804)) or ((g.25881.CDS.461)) or ((g.25881.CDS.261)) or ((g.25881.CDS.771))

131. Hypoxanthine transport irreversible
   Hypoxanthine [extracellular space] -> Hypoxanthine [cytosol]
   Genes: g.25881.CDS.4448

132. L-isoleucine transport via ABC system
   ATP [cytosol] + Water [cytosol] + L-isoleucine [extracellular space] -> ADP [cytosol] + proton [cytosol] + L-isoleucine [cytosol] + hydrogenphosphate [cytosol]
   Genes: ((g.25881.CDS.3517 or g.25881.CDS.1225)) or ((g.25881.CDS.1753 or g.25881.CDS.3192)) or ((g.25881.CDS.3568 or g.25881.CDS.1440)) or ((g.25881.CDS.1815 or g.25881.CDS.3447)) or ((g.25881.CDS.3729 or g.25881.CDS.1088))

133. L-isoleucine reversible transport via proton symport
   proton [extracellular space] + L-isoleucine [extracellular space] <-> proton [cytosol] + L-isoleucine [cytosol]
   Genes: g.25881.CDS.2889

134. Inosine Transport in via Proton Symport, Reversible
   proton [extracellular space] + Inosine [extracellular space] <-> proton [cytosol] + Inosine [cytosol]
   Genes: ((g.25881.CDS.3107 or g.25881.CDS.372)) or ((g.25881.CDS.359 or g.25881.CDS.1623))

135. isethionate transport via ABC system
   ATP [cytosol] + Water [cytosol] + Isethionic acid [extracellular space] -> ADP [cytosol] + proton [cytosol] + Isethionic acid [cytosol] + hydrogenphosphate [cytosol]
   Genes: (g.25881.CDS.3362) and (g.25881.CDS.3454) and (g.25881.CDS.3736)

136. lactose transport via ABC system (import)
   ATP [cytosol] + Water [cytosol] + Lactose [extracellular space] -> ADP [cytosol] + proton [cytosol] + Lactose [cytosol] + hydrogenphosphate [cytosol]

137. Lactose transport via proton symport
   proton [extracellular space] + Lactose [extracellular space] <-> proton [cytosol] + Lactose [cytosol]
   Genes: g.25881.CDS.4059

138. L-cysteate transport via ABC system
   L-cysteate(1-) [extracellular space] + ATP [cytosol] + Water [cytosol] -> L-cysteate(1-) [cytosol] + ADP [cytosol] + proton [cytosol] + hydrogenphosphate [cytosol]
   Genes: (g.25881.CDS.3736) and (g.25881.CDS.3454) and (g.25881.CDS.3362)

139. L-leucine transport via ABC system
   ATP [cytosol] + Water [cytosol] + L-leucine [extracellular space] -> ADP [cytosol] + proton [cytosol] + L-leucine [cytosol] + hydrogenphosphate [cytosol]
   Genes: ((g.25881.CDS.3517 or g.25881.CDS.1225)) or ((g.25881.CDS.1753 or g.25881.CDS.3192)) or ((g.25881.CDS.3568 or g.25881.CDS.1440)) or ((g.25881.CDS.3447 or g.25881.CDS.1815)) or ((g.25881.CDS.3729 or g.25881.CDS.1088)) or ((g.25881.CDS.3868))

140. L-leucine reversible transport via proton symport
   proton [extracellular space] + L-leucine [extracellular space] <-> proton [cytosol] + L-leucine [cytosol]
   Genes: g.25881.CDS.2889

141. L-lyxose transport via ABC system
   ATP [cytosol] + Water [cytosol] + L-Lyxose [extracellular space] -> ADP [cytosol] + proton [cytosol] + L-Lyxose [cytosol] + hydrogenphosphate [cytosol]

142. maltohexaose transport via ABC system
   ATP [cytosol] + Water [cytosol] + Maltohexaose [extracellular space] -> ADP [cytosol] + proton [cytosol] + Maltohexaose [cytosol] + hydrogenphosphate [cytosol]
   Genes: ((g.25881.CDS.1981 or g.25881.CDS.4158 or g.25881.CDS.1867)) or ((g.25881.CDS.2857)) or ((g.25881.CDS.2203)) or ((g.25881.CDS.2196)) or ((g.25881.CDS.2759))

143. Maltotriose transport via ABC system, EC 3.6.3
   ATP [cytosol] + Water [cytosol] + maltotriose [extracellular space] -> ADP [cytosol] + proton [cytosol] + maltotriose [cytosol] + hydrogenphosphate [cytosol]
   Genes: ((g.25881.CDS.4158 or g.25881.CDS.1867 or g.25881.CDS.1981)) or ((g.25881.CDS.2203) and (g.25881.CDS.2857) and (g.25881.CDS.2196) and (g.25881.CDS.2759))

144. maltose transport via ABC system, EC 3.6.3.19
   ATP [cytosol] + Water [cytosol] + Maltose [extracellular space] -> ADP [cytosol] + proton [cytosol] + Maltose [cytosol] + hydrogenphosphate [cytosol]
   Genes: ((g.25881.CDS.4158 or g.25881.CDS.1867 or g.25881.CDS.1981)) or ((g.25881.CDS.2196)) or ((g.25881.CDS.961)) or ((g.25881.CDS.2203) and (g.25881.CDS.2759) and (g.25881.CDS.2857))

145. maltose transport via PEP:Pyr PTS
   Maltose [extracellular space] + Phosphoenolpyruvate [cytosol] -> Maltose 6-phosphate [cytosol] + pyruvate [cytosol]
   Genes: ((g.25881.CDS.4158 or g.25881.CDS.1867 or g.25881.CDS.1981)) or ((g.25881.CDS.2682 or g.25881.CDS.3732 or g.25881.CDS.313 or g.25881.CDS.3962) and (g.25881.CDS.909 or g.25881.CDS.391) and (g.25881.CDS.3962 or g.25881.CDS.313 or g.25881.CDS.3732 or g.25881.CDS.2682))

146. Mannose-6-phosphate transport via phosphate antiport
   D-Mannose 6-phosphate [extracellular space] + 2 hydrogenphosphate [cytosol] -> D-Mannose 6-phosphate [cytosol] + 2 hydrogenphosphate [extracellular space]
   Genes: g.25881.CDS.4153

147. mannose transport via ABC transporter
   ATP [cytosol] + Water [cytosol] + D-Mannose [extracellular space] -> ADP [cytosol] + proton [cytosol] + D-Mannose [cytosol] + hydrogenphosphate [cytosol]

148. D-mannose transport via PEP:Pyr PTS
   D-Mannose [extracellular space] + Phosphoenolpyruvate [cytosol] -> D-Mannose 6-phosphate [cytosol] + pyruvate [cytosol]
   Genes: ((g.25881.CDS.1822)) or ((g.25881.CDS.1540 or g.25881.CDS.2767 or g.25881.CDS.2129) and (g.25881.CDS.391 or g.25881.CDS.909) and (g.25881.CDS.1540 or g.25881.CDS.2767 or g.25881.CDS.2129) and (g.25881.CDS.1918 or g.25881.CDS.1414))

149. melibiose transport via ABC system (import)
   ATP [cytosol] + Water [cytosol] + Melibiose [extracellular space] -> ADP [cytosol] + proton [cytosol] + Melibiose [cytosol] + hydrogenphosphate [cytosol]

150. L-methionyl-L-alanine transport via ABC system
   ATP [cytosol] + Water [cytosol] + L-methionyl-L-alanine [extracellular space] -> ADP [cytosol] + proton [cytosol] + L-methionyl-L-alanine [cytosol] + hydrogenphosphate [cytosol]
   Genes: ((g.25881.CDS.1600 or g.25881.CDS.2290)) or ((g.25881.CDS.498 or g.25881.CDS.1242)) or ((g.25881.CDS.2184 or g.25881.CDS.1249)) or ((g.25881.CDS.1738 or g.25881.CDS.1882 or g.25881.CDS.2655 or g.25881.CDS.3871 or g.25881.CDS.1245 or g.25881.CDS.1808 or g.25881.CDS.1456)) or ((g.25881.CDS.1024 or g.25881.CDS.2884 or g.25881.CDS.3785))

151. D-methionine transport via ABC system
   ATP [cytosol] + Water [cytosol] + D-Methionine [extracellular space] -> ADP [cytosol] + proton [cytosol] + D-Methionine [cytosol] + hydrogenphosphate [cytosol]
   Genes: (g.25881.CDS.4426 or g.25881.CDS.2741 or g.25881.CDS.2770) and (g.25881.CDS.2364 or g.25881.CDS.2550)

152. L-methionine S-oxide transport via ABC system
   ATP [cytosol] + Water [cytosol] + L-Methionine Sulfoxide [extracellular space] -> ADP [cytosol] + proton [cytosol] + L-Methionine Sulfoxide [cytosol] + hydrogenphosphate [cytosol]
   Genes: (g.25881.CDS.4426 or g.25881.CDS.2770 or g.25881.CDS.2741) and (g.25881.CDS.2550 or g.25881.CDS.2364)

153. L-methionine-S-oxide reductase, reversible
   L-Methionine Sulfoxide + Reduced thioredoxin <-> Water + L-methionine + Oxidized thioredoxin  (cytosol)
   Genes: g.25881.CDS.2077

154. L-methionine reversible transport via proton symport
   proton [extracellular space] + L-methionine [extracellular space] <-> proton [cytosol] + L-methionine [cytosol]

155. L-methionine R-oxide transport via ABC system
   ATP [cytosol] + Water [cytosol] + L-methionine-R-sulfoxide [extracellular space] -> ADP [cytosol] + proton [cytosol] + L-methionine-R-sulfoxide [cytosol] + hydrogenphosphate [cytosol]
   Genes: (g.25881.CDS.2770 or g.25881.CDS.2741 or g.25881.CDS.4426) and (g.25881.CDS.2364 or g.25881.CDS.2550)

156. L-methionine transport via ABC system
   ATP [cytosol] + Water [cytosol] + L-methionine [extracellular space] -> ADP [cytosol] + proton [cytosol] + L-methionine [cytosol] + hydrogenphosphate [cytosol]
   Genes: (g.25881.CDS.2741 or g.25881.CDS.2770 or g.25881.CDS.4426) and (g.25881.CDS.2364 or g.25881.CDS.2550)

157. mannitol transport via PEP:Pyr PTS
   D-Mannitol [extracellular space] + Phosphoenolpyruvate [cytosol] -> D-Mannitol 1-phosphate [cytosol] + pyruvate [cytosol]
   Genes: (g.25881.CDS.3708) and (g.25881.CDS.909 or g.25881.CDS.391) and (g.25881.CDS.3708) and (g.25881.CDS.3708)

158. manganese transport via ABC system, EC 3.6.3.35
   ATP [cytosol] + Water [cytosol] + Mn2+ [extracellular space] -> ADP [cytosol] + proton [cytosol] + Mn2+ [cytosol] + hydrogenphosphate [cytosol]
   Genes: (g.25881.CDS.1629) and (g.25881.CDS.1244) and (g.25881.CDS.1274) and (g.25881.CDS.1260)

159. manganese transport in via proton symport
   proton [extracellular space] + Mn2+ [extracellular space] -> proton [cytosol] + Mn2+ [cytosol]
   Genes: g.25881.CDS.223

160. MOPS transport via ABC system
   ATP [cytosol] + Water [cytosol] + 3-(n-Morpholino)Propanesulfonic Acid [extracellular space] -> ADP [cytosol] + proton [cytosol] + 3-(n-Morpholino)Propanesulfonic Acid [cytosol] + hydrogenphosphate [cytosol]
   Genes: (g.25881.CDS.3736) and (g.25881.CDS.3454) and (g.25881.CDS.3362)

161. methanesulfonate transport via ABC system (periplasm)
   ATP [cytosol] + Water [cytosol] + methanesulfonate [extracellular space] -> ADP [cytosol] + proton [cytosol] + methanesulfonate [cytosol] + hydrogenphosphate [cytosol]
   Genes: (g.25881.CDS.3362) and (g.25881.CDS.3736) and (g.25881.CDS.3454)

162. Nicotinic acid transport by proton symport reversible
   proton [cytosol] + Nicotinate [cytosol] <-> proton [extracellular space] + Nicotinate [extracellular space]

163. sodium transport out via proton antiport
   proton [extracellular space] + Sodium [cytosol] -> proton [cytosol] + Sodium [extracellular space]
   Genes: g.25881.CDS.2237

164. Transport of Ammonium ion
   Ammonium [extracellular space] <-> Ammonium [cytosol]
   Genes: g.25881.CDS.2286

165. nickel transport via ABC system, EC 3.6.3.24
   ATP [cytosol] + Water [cytosol] + nickel [extracellular space] -> ADP [cytosol] + proton [cytosol] + nickel [cytosol] + hydrogenphosphate [cytosol]
   Genes: g.25881.CDS.299

166. NMN permease
   NMN [extracellular space] -> NMN [cytosol]
   Genes: g.25881.CDS.4357

167. nitrite transport in via proton symport, reversible
   proton [extracellular space] + Nitrite [extracellular space] <-> proton [cytosol] + Nitrite [cytosol]
   Genes: g.25881.CDS.1178

168. nitrate transport via ABC system
   ATP [cytosol] + Water [cytosol] + Nitrate [extracellular space] -> ADP [cytosol] + proton [cytosol] + Nitrate [cytosol] + hydrogenphosphate [cytosol]
   Genes: 1259823.3.peg.1331 and 1259823.3.peg.1332 and 1259823.3.peg.1333

169. nitrate transport in via proton symport
   proton [extracellular space] + Nitrate [extracellular space] -> proton [cytosol] + Nitrate [cytosol]
   Genes: g.25881.CDS.1178

170. O2 Transport (Diffusion)
   O2 [extracellular space] <-> O2 [cytosol]
   Genes: unknown gene

171. Octadecanoate transport via proton symport
   proton [extracellular space] + octadecanoate (n-C18:0) [extracellular space] -> proton [cytosol] + octadecanoate (n-C18:0) [cytosol]
   Genes: g.25881.CDS.749 or g.25881.CDS.273

172. phenylacetate transport in via proton symporter
   proton [extracellular space] + phenylacetate [extracellular space] <-> proton [cytosol] + phenylacetate [cytosol]

173. Lead (Pb+2) ABC transporter
   ATP [cytosol] + Water [cytosol] + Lead [cytosol] -> ADP [cytosol] + proton [cytosol] + Lead [extracellular space] + hydrogenphosphate [cytosol]
   Genes: g.25881.CDS.3342 or g.25881.CDS.1829

174. L-phenylalanine reversible transport via proton symport
   proton [extracellular space] + L-phenylalanine [extracellular space] <-> proton [cytosol] + L-phenylalanine [cytosol]
   Genes: (g.25881.CDS.1124) and (g.25881.CDS.2338)

175. phosphate transport via ABC system, EC 3.6.3.27
   ATP [cytosol] + Water [cytosol] + hydrogenphosphate [extracellular space] -> ADP [cytosol] + proton [cytosol] + 2 hydrogenphosphate [cytosol]
   Genes: (g.25881.CDS.4147) and (g.25881.CDS.3978) and (g.25881.CDS.4351) and (g.25881.CDS.4129)

176. Transport of Orthophosphate
   proton [extracellular space] + hydrogenphosphate [extracellular space] <-> proton [cytosol] + hydrogenphosphate [cytosol]
   Genes: g.25881.CDS.2906

177. PIt7ir
   3 Sodium [extracellular space] + hydrogenphosphate [extracellular space] -> 3 Sodium [cytosol] + hydrogenphosphate [cytosol]
   Genes: g.25881.CDS.2763

178. Pantothenate sodium symporter
   Sodium [extracellular space] + (R)-Pantothenate [extracellular space] -> Sodium [cytosol] + (R)-Pantothenate [cytosol]
   Genes: g.25881.CDS.3850

179. Diphosphate export via proton symport
   proton [cytosol] + Diphosphate [cytosol] -> proton [extracellular space] + Diphosphate [extracellular space]
   Genes: g.25881.CDS.2906

180. 3-phenylpropionate transport via proton symport, reversible
   proton [extracellular space] + Phenylpropanoate [extracellular space] <-> proton [cytosol] + Phenylpropanoate [cytosol]
   Genes: g.25881.CDS.168

181. Transport of Proline via Pat4
   L-proline [extracellular space] <-> L-proline [cytosol]
   Genes: g.25881.CDS.2137 or g.25881.CDS.2344 or g.25881.CDS.2259

182. L-proline transport via ABC system
   ATP [cytosol] + Water [cytosol] + L-proline [extracellular space] -> ADP [cytosol] + proton [cytosol] + hydrogenphosphate [cytosol] + L-proline [cytosol]
   Genes: ((g.25881.CDS.3924 or g.25881.CDS.792)) or ((g.25881.CDS.308))

183. L proline transport in via proton symport
   proton [extracellular space] + L-proline [extracellular space] -> proton [cytosol] + L-proline [cytosol]

184. Na+/Proline-L Symporter
   Sodium [extracellular space] + L-proline [extracellular space] -> Sodium [cytosol] + L-proline [cytosol]
   Genes: g.25881.CDS.3413

185. Putrescine-ABC transport, EC 3.6.3.31
   ATP [cytosol] + Water [cytosol] + Putrescine [extracellular space] -> ADP [cytosol] + proton [cytosol] + hydrogenphosphate [cytosol] + Putrescine [cytosol]
   Genes: (g.25881.CDS.3675) and (g.25881.CDS.3024) and (g.25881.CDS.3123) and (g.25881.CDS.3734) and (g.25881.CDS.2934) and (g.25881.CDS.3135) and (g.25881.CDS.3776)

186. putrescine transport in via proton symport
   proton [extracellular space] + Putrescine [extracellular space] -> proton [cytosol] + Putrescine [cytosol]
   Genes: g.25881.CDS.3939

187. Pyridoxamine transport via ECF transporter
   ATP [cytosol] + Water [cytosol] + Pyridoxamine [extracellular space] -> ADP [cytosol] + proton [cytosol] + hydrogenphosphate [cytosol] + Pyridoxamine [cytosol]

188. Pyridoxine transport via ECF transporter
   ATP [cytosol] + Water [cytosol] + Pyridoxine [extracellular space] -> ADP [cytosol] + proton [cytosol] + hydrogenphosphate [cytosol] + Pyridoxine [cytosol]

189. Pyridoxal transport via ECF transporter
   ATP [cytosol] + Water [cytosol] + Pyridoxal [extracellular space] -> ADP [cytosol] + proton [cytosol] + hydrogenphosphate [cytosol] + Pyridoxal [cytosol]

190. raffinose transport via ABC system (import)
   ATP [cytosol] + Water [cytosol] + Raffinose [extracellular space] -> ADP [cytosol] + proton [cytosol] + hydrogenphosphate [cytosol] + Raffinose [cytosol]

191. L-rhamnose transport via proton symport
   proton [extracellular space] + L-Rhamnose [extracellular space] <-> proton [cytosol] + L-Rhamnose [cytosol]
   Genes: g.25881.CDS.4170

192. salicin transport via PEP:Pyr PTS
   Phosphoenolpyruvate [cytosol] + Salicin [extracellular space] -> pyruvate [cytosol] + Salicin 6-phosphate [cytosol]
   Genes: g.25881.CDS.909 or g.25881.CDS.391

193. D sorbitol transport via PEPPyr PTS
   Phosphoenolpyruvate [cytosol] + D-glucitol [extracellular space] -> pyruvate [cytosol] + D-Sorbitol 6-phosphate [cytosol]
   Genes: (g.25881.CDS.466) and (g.25881.CDS.352) and (g.25881.CDS.391 or g.25881.CDS.909) and (g.25881.CDS.887)

194. L-serine reversible transport via proton symport
   proton [extracellular space] + L-serine [extracellular space] <-> proton [cytosol] + L-serine [cytosol]
   Genes: ((g.25881.CDS.2801)) or ((g.25881.CDS.3636 or g.25881.CDS.4380 or g.25881.CDS.225 or g.25881.CDS.179))

195. sulfate transport in via proton symport
   proton [extracellular space] + sulfate [extracellular space] <-> proton [cytosol] + sulfate [cytosol]
   Genes: g.25881.CDS.718

196. spermidine transport via ABC system, EC 3.6.3.31
   ATP [cytosol] + Water [cytosol] + Spermidine [extracellular space] -> ADP [cytosol] + proton [cytosol] + hydrogenphosphate [cytosol] + Spermidine [cytosol]
   Genes: (g.25881.CDS.3776) and (g.25881.CDS.3135) and (g.25881.CDS.2934) and (g.25881.CDS.3734) and (g.25881.CDS.3024) and (g.25881.CDS.3675) and (g.25881.CDS.3123)

197. Dopamine transport out via proton symport
   proton [cytosol] + serotonin(1+) [cytosol] -> proton [extracellular space] + serotonin(1+) [extracellular space]

198. sucrose transport via PEP:Pyr PTS
   Phosphoenolpyruvate [cytosol] + Sucrose [extracellular space] -> pyruvate [cytosol] + Sucrose 6-phosphate [cytosol]
   Genes: (g.25881.CDS.909 or g.25881.CDS.391) and (g.25881.CDS.1145) and (g.25881.CDS.1145)

199. sulfoacetate transport via ABC system
   ATP [cytosol] + Water [cytosol] + sulfoacetate [extracellular space] -> ADP [cytosol] + proton [cytosol] + hydrogenphosphate [cytosol] + sulfoacetate [cytosol]
   Genes: (g.25881.CDS.3454) and (g.25881.CDS.3736) and (g.25881.CDS.3362)

200. sulfate transport via ABC system, EC 3.6.3.25
   ATP [cytosol] + Water [cytosol] + sulfate [extracellular space] -> ADP [cytosol] + proton [cytosol] + hydrogenphosphate [cytosol] + sulfate [cytosol]
   Genes: ((g.25881.CDS.512)) or ((g.25881.CDS.597) and (g.25881.CDS.239) and (g.25881.CDS.467) and (g.25881.CDS.116))

201. taurine transport via ABC system, EC 3.6.3.36
   ATP [cytosol] + Water [cytosol] + Taurine [extracellular space] -> ADP [cytosol] + proton [cytosol] + hydrogenphosphate [cytosol] + Taurine [cytosol]
   Genes: ((g.25881.CDS.3362) and (g.25881.CDS.3736) and (g.25881.CDS.3454)) or ((g.25881.CDS.2274)) or ((g.25881.CDS.2377)) or ((g.25881.CDS.2661))

202. Thymidine Transport in via Proton Symport Reversible
   proton [extracellular space] + Thymidine [extracellular space] <-> proton [cytosol] + Thymidine [cytosol]
   Genes: ((g.25881.CDS.372 or g.25881.CDS.3107)) or ((g.25881.CDS.359 or g.25881.CDS.1623))

203. thiamine transport via ABC system
   ATP [cytosol] + Water [cytosol] + Thiamin [extracellular space] -> ADP [cytosol] + proton [cytosol] + hydrogenphosphate [cytosol] + Thiamin [cytosol]
   Genes: (g.25881.CDS.2893) and (g.25881.CDS.2115) and (g.25881.CDS.2706)

204. Thiamine Transport in via Proton Antiport
   proton [cytosol] + Thiamin [extracellular space] <-> proton [extracellular space] + Thiamin [cytosol]
   Genes: g.25881.CDS.3365

205. L-threonine reversible transport via proton symport
   proton [extracellular space] + L-threonine [extracellular space] <-> proton [cytosol] + L-threonine [cytosol]
   Genes: g.25881.CDS.3814

206. trehalose transport via PEP:Pyr PTS, EC 2.7.1.69
   Phosphoenolpyruvate [cytosol] + Trehalose [extracellular space] -> pyruvate [cytosol] + alpha,alpha-Trehalose 6-phosphate [cytosol]
   Genes: (g.25881.CDS.391 or g.25881.CDS.909) and (g.25881.CDS.2016) and (g.25881.CDS.2016)

207. L-tryptophan reversible transport via proton symport
   proton [extracellular space] + L-tryptophan [extracellular space] <-> proton [cytosol] + L-tryptophan [cytosol]
   Genes: ((g.25881.CDS.3028)) or ((g.25881.CDS.2338))

208. Tryptamine transport out via proton symport
   proton [cytosol] + tryptaminium [cytosol] -> proton [extracellular space] + tryptaminium [extracellular space]

209. thiosulfate transport via ABC system, EC 3.6.3.25
   ATP [cytosol] + Water [cytosol] + thiosulfate(2-) [extracellular space] -> ADP [cytosol] + proton [cytosol] + hydrogenphosphate [cytosol] + thiosulfate(2-) [cytosol]
   Genes: ((g.25881.CDS.467)) or ((g.25881.CDS.239))

210. Tetradecanoate transport via proton symport
   proton [extracellular space] + tetradecanoate (n-C14:0) [extracellular space] -> proton [cytosol] + tetradecanoate (n-C14:0) [cytosol]
   Genes: g.25881.CDS.749 or g.25881.CDS.273

211. Tyramine transport in via proton symport reversible
   proton [extracellular space] + tyraminium [extracellular space] <-> proton [cytosol] + tyraminium [cytosol]

212. L-tyrosine reversible transport via proton symport
   proton [extracellular space] + L-tyrosine [extracellular space] <-> proton [cytosol] + L-tyrosine [cytosol]
   Genes: ((g.25881.CDS.2338)) or ((g.25881.CDS.1548))

213. uracil transport in via proton symport
   proton [extracellular space] + uracil [extracellular space] -> proton [cytosol] + uracil [cytosol]
   Genes: ((g.25881.CDS.3365)) or ((g.25881.CDS.3313 or g.25881.CDS.881))

214. Uridine Transport in via Proton Symport Reversible
   proton [extracellular space] + Uridine [extracellular space] <-> proton [cytosol] + Uridine [cytosol]
   Genes: ((g.25881.CDS.3107 or g.25881.CDS.372)) or ((g.25881.CDS.1623 or g.25881.CDS.359))

215. L-valine transport via ABC system
   ATP [cytosol] + Water [cytosol] + L-valine [extracellular space] -> ADP [cytosol] + proton [cytosol] + hydrogenphosphate [cytosol] + L-valine [cytosol]
   Genes: ((g.25881.CDS.1225 or g.25881.CDS.3517)) or ((g.25881.CDS.3192 or g.25881.CDS.1753)) or ((g.25881.CDS.3568 or g.25881.CDS.1440)) or ((g.25881.CDS.1815 or g.25881.CDS.3447)) or ((g.25881.CDS.1088 or g.25881.CDS.3729))

216. L-valine reversible transport via proton symport
   proton [extracellular space] + L-valine [extracellular space] <-> proton [cytosol] + L-valine [cytosol]
   Genes: g.25881.CDS.2889

217. D-xylose transport via ABC system
   ATP [cytosol] + Water [cytosol] + aldehydo-D-xylose [extracellular space] -> ADP [cytosol] + proton [cytosol] + hydrogenphosphate [cytosol] + aldehydo-D-xylose [cytosol]
   Genes: (g.25881.CDS.3272) and (g.25881.CDS.3404)

218. D-Xylose Reversible Transport
   aldehydo-D-xylose [extracellular space] <-> aldehydo-D-xylose [cytosol]
   Genes: ((g.25881.CDS.724 or g.25881.CDS.845)) or ((g.25881.CDS.2515 or g.25881.CDS.3333 or g.25881.CDS.2732 or g.25881.CDS.3489))

219. zinc transport via ABC system, EC 3.6.3.5
   ATP [cytosol] + Water [cytosol] + Zinc [extracellular space] -> ADP [cytosol] + proton [cytosol] + hydrogenphosphate [cytosol] + Zinc [cytosol]
   Genes: (g.25881.CDS.593 or g.25881.CDS.1572) and (g.25881.CDS.78 or g.25881.CDS.1255) and (g.25881.CDS.886 or g.25881.CDS.1483)

220. Active Transport
   Citrate [extracellular space] + proton [extracellular space] <-> Citrate [cytosol] + proton [cytosol]

221. Citrate transport via succinate antiport
   Citrate [extracellular space] + Succinate [cytosol] <-> Citrate [cytosol] + Succinate [extracellular space]
   Genes: g.25881.CDS.1144

222. Succintate transport via proton symport (3 H)
   3 proton [extracellular space] + Succinate [extracellular space] -> 3 proton [cytosol] + Succinate [cytosol]
   Genes: g.25881.CDS.2581

223. succinate transport via proton symport
   proton [extracellular space] + Succinate [extracellular space] <-> proton [cytosol] + Succinate [cytosol]

224. Major Facilitator (Mfs) Tcdb:2.A.18.6.3
   L-glutamate(1-) [extracellular space] + Sodium [extracellular space] -> L-glutamate(1-) [cytosol] + Sodium [cytosol]
   Genes: g.25881.CDS.3066

225. Major Facilitator(MFS) TCDB:2.A.1.14.6
   Chloride [extracellular space] <-> Chloride [cytosol]
   Genes: g.25881.CDS.642

226. Copper transport via ABC system, EC 3.6.3.4
   ATP [cytosol] + Cu2+ [extracellular space] + Water [cytosol] -> ADP [cytosol] + Cu2+ [cytosol] + proton [cytosol] + hydrogenphosphate [cytosol]
   Genes: g.25881.CDS.3342 or g.25881.CDS.1829

227. Copper export via ATPase, EC 3.6.3, 3.6.3.4
   ATP [cytosol] + Cu2+ [cytosol] + Water [cytosol] -> ADP [cytosol] + Cu2+ [extracellular space] + proton [cytosol] + hydrogenphosphate [cytosol]
   Genes: g.25881.CDS.3342 or g.25881.CDS.1829

228. H+/K+ Gastric/Non-Gastric P-ATPase And ABC ATPase, EC 3.6.3.10, 3.6.3.12
   ATP [cytosol] + Water [cytosol] + potassium [extracellular space] -> ADP [cytosol] + proton [extracellular space] + potassium [cytosol] + hydrogenphosphate [cytosol]
   Genes: ((g.25881.CDS.4292)) or ((g.25881.CDS.4066)) or ((g.25881.CDS.4308))

229. potassium transport via uniport reversible (facilitated diffusion)
   potassium [extracellular space] <-> potassium [cytosol]
   Genes: g.25881.CDS.2488 or g.25881.CDS.3748 or g.25881.CDS.1034

230. potassium proton antiporter irreversible
   proton [extracellular space] + potassium [cytosol] -> proton [cytosol] + potassium [extracellular space]
   Genes: ((g.25881.CDS.3060)) or ((g.25881.CDS.3291))

231. L-lysine transport via ABC system, EC 3.6.3.21
   ATP [cytosol] + Water [cytosol] + L-lysinium(1+) [extracellular space] -> ADP [cytosol] + proton [cytosol] + L-lysinium(1+) [cytosol] + hydrogenphosphate [cytosol]
   Genes: g.25881.CDS.180 or g.25881.CDS.1798

232. L-lysine reversible transport via proton symport
   proton [extracellular space] + L-lysinium(1+) [extracellular space] <-> proton [cytosol] + L-lysinium(1+) [cytosol]
   Genes: g.25881.CDS.835 or g.25881.CDS.2036

233. L-lysine transport out via proton antiport (cytoplasm to extracellular)
   proton [extracellular space] + L-lysinium(1+) [cytosol] -> proton [cytosol] + L-lysinium(1+) [extracellular space]
   Genes: g.25881.CDS.2093

234. magnesium transport via ABC system, EC 3.6.3.2
   ATP [cytosol] + Water [cytosol] + magnesium [extracellular space] -> ADP [cytosol] + proton [cytosol] + magnesium [cytosol] + hydrogenphosphate [cytosol]
   Genes: unknown gene

235. magnesium transport in/out via permease (no H+)
   magnesium [cytosol] <-> magnesium [extracellular space]
   Genes: ((g.25881.CDS.142)) or ((g.25881.CDS.2020))

236. propionate transporter, irreversible
   propionate [cytosol] -> propionate [extracellular space]

237. propionate transport in via proton symport irreversible
   proton [extracellular space] + propionate [extracellular space] -> proton [cytosol] + propionate [cytosol]

238. Propionate transport via proton symport reversible
   proton [cytosol] + propionate [cytosol] <-> proton [extracellular space] + propionate [extracellular space]

239. D-ribose transport out via ABC system
   ATP [cytosol] + Water [cytosol] + D-ribose [cytosol] -> ADP [cytosol] + proton [cytosol] + hydrogenphosphate [cytosol] + D-ribose [extracellular space]
   Genes: (g.25881.CDS.4230) and (g.25881.CDS.2684 or g.25881.CDS.2955 or g.25881.CDS.1586 or g.25881.CDS.4297) and (g.25881.CDS.4115) and (g.25881.CDS.2760 or g.25881.CDS.4056 or g.25881.CDS.1049 or g.25881.CDS.2043)

240. D-ribose transport via ABC system, EC 3.6.3.17
   ATP [cytosol] + Water [cytosol] + D-ribose [extracellular space] -> ADP [cytosol] + proton [cytosol] + hydrogenphosphate [cytosol] + D-ribose [cytosol]
   Genes: (g.25881.CDS.4230) and (g.25881.CDS.4115) and (g.25881.CDS.2684 or g.25881.CDS.2955 or g.25881.CDS.4297 or g.25881.CDS.1586) and (g.25881.CDS.2760 or g.25881.CDS.1049 or g.25881.CDS.4056 or g.25881.CDS.2043)

Subsystem: Transport, extracellular